One subsystem of SRR9275525.asm1 (Gibbons-Lab/2021_microbiome_course_data), a genome-scale metabolic model of an organism or community that the file does not name: 12 reactions and 17 genes.
The model file names no subsystems; reactions are grouped by the subsystem or pathway that their identifiers have in BiGG, VMH, KEGG or MetaCyc, so a group may be only a fragment of its pathway.

1. L-arginine transport via ABC system, EC 3.6.3.21
   L-Arginine [extracellular space] + ATP [cytosol] + H2O [cytosol] -> ADP [cytosol] + L-Arginine [cytosol] + H+ [cytosol] + Phosphate [cytosol]
   Genes: k141_15_42 or k141_17_95 or k141_17_96 or (k141_17_94 and k141_17_96) or (k141_17_93 and k141_17_95 and k141_17_96)

2. L-asparagine transport via ABC system
   L-Asparagine [extracellular space] + ATP [cytosol] + H2O [cytosol] -> ADP [cytosol] + L-Asparagine [cytosol] + H+ [cytosol] + Phosphate [cytosol]
   Genes: k141_15_42 or k141_17_95 or k141_17_96

3. Glycine transport via ABC system
   ATP [cytosol] + Glycine [extracellular space] + H2O [cytosol] -> ADP [cytosol] + Glycine [cytosol] + H+ [cytosol] + Phosphate [cytosol]
   Genes: k141_15_42 or k141_17_95 or k141_17_96

4. L-lysine transport via ABC system, EC 3.6.3.21
   ATP [cytosol] + H2O [cytosol] + L-Lysine [extracellular space] -> ADP [cytosol] + H+ [cytosol] + L-Lysine [cytosol] + Phosphate [cytosol]
   Genes: k141_15_42 or k141_17_168 or k141_17_95 or k141_17_96

5. NAabc
   ATP [cytosol] + H2O [cytosol] + Sodium [extracellular space] -> ADP [cytosol] + H+ [cytosol] + Sodium [cytosol] + Phosphate [cytosol]
   Genes: k141_29_32 or k141_33_144 or k141_33_155

6. NO3abc
   ATP [cytosol] + H2O [cytosol] + Nitrate [extracellular space] -> ADP [cytosol] + H+ [cytosol] + Nitrate [cytosol] + Phosphate [cytosol]
   Genes: k141_33_22

7. PHEabc
   ATP [cytosol] + H2O [cytosol] + L-Phenylalanine [extracellular space] -> ADP [cytosol] + H+ [cytosol] + L-Phenylalanine [cytosol] + Phosphate [cytosol]
   Genes: k141_15_42 or k141_17_95 or k141_17_96

8. Raffinose transport via ABC system (import)
   ATP [cytosol] + H2O [cytosol] + Raffinose [extracellular space] -> ADP [cytosol] + H+ [cytosol] + Phosphate [cytosol] + Raffinose [cytosol]
   Genes: k141_21_14 and k141_21_15

9. L-serine transport via ABC system
   ATP [cytosol] + H2O [cytosol] + L-Serine [extracellular space] -> ADP [cytosol] + H+ [cytosol] + Phosphate [cytosol] + L-Serine [cytosol]
   Genes: k141_15_42 or k141_17_95 or k141_17_96

10. L-threonine transport via ABC system
   ATP [cytosol] + H2O [cytosol] + L-Threonine [extracellular space] -> ADP [cytosol] + H+ [cytosol] + Phosphate [cytosol] + L-Threonine [cytosol]
   Genes: k141_15_42 or k141_17_95 or k141_17_96 or (k141_17_242 and k141_17_243 and k141_17_244 and k141_17_245 and k141_17_246)

11. TRPabc
   ATP [cytosol] + H2O [cytosol] + L-Tryptophan [extracellular space] -> ADP [cytosol] + H+ [cytosol] + Phosphate [cytosol] + L-Tryptophan [cytosol]
   Genes: k141_15_42 or k141_17_95 or k141_17_96

12. TYRabc
   ATP [cytosol] + H2O [cytosol] + L-Tyrosine [extracellular space] -> ADP [cytosol] + H+ [cytosol] + Phosphate [cytosol] + L-Tyrosine [cytosol]
   Genes: k141_15_42 or k141_17_95 or k141_17_96

Subsystem: ATP-driven transport